Nitrogen cycle - Poriferisphaera corsica
KEGG pathway pcor01310
Organism: Poriferisphaera corsica (Prokaryotes > Bacteria > Planctomycetota > Poriferisphaera)
Projected from a reference pathway through KEGG orthologs, so not all of it need apply to this organism.
Class: Pathway map

[Reactions]
* Hydroxylamine => Nitrite. Hydroxylamine + H2O + 4 Ferricytochrome c <=> Nitrite + 4 Ferrocytochrome c + 5 H+ (R10164, EC 1.7.2.6). Catalysed by hydroxylamine dehydrogenase: hao1 (KS4_29250).
* Nitric oxide => Nitrous oxide. 2 Nitric oxide + 2 Ferrocytochrome c + 2 H+ <=> Nitrous oxide + 2 Ferricytochrome c + H2O (R00294, EC 1.7.2.5). Catalysed by nitric oxide reductase subunit B: norB (KS4_14600).
* Nitrite => Ammonia. Ammonia + 2 H2O + 6 Oxidized ferredoxin <=> Nitrite + 6 Reduced ferredoxin + 6 H+ (R00790, EC 1.7.7.1). Catalysed by ferredoxin-nitrite reductase: sir (KS4_12750).
